Biosynthesis of secondary metabolites - Microbacterium horticulturae (part 1 of 2)
KEGG pathway mhot01110
Organism: Microbacterium horticulturae (Prokaryotes > Bacteria > Actinomycetota > Microbacterium)
Derived from the reference map by orthology, which does not show that the pathway is active here.
Only part of this genome's gene assignments is listed here.
Class: Pathway map

## Valine/isoleucine biosynthesis, pyruvate => valine / 2-oxobutanoate => isoleucine (module M00019, complete in this genome)
(1) Pyruvate <=> (S)-2-Acetolactate. (S)-2-Acetolactate + CO2 <=> 2 Pyruvate (R00226, EC 2.2.1.6). Catalysed by acetolactate synthase I/III small subunit: ilvN (PU630_09130).
(2) (S)-2-Acetolactate <=> 3-Hydroxy-3-methyl-2-oxobutanoic acid (R05071, EC 1.1.1.86). Catalysed by ketol-acid reductoisomerase: ilvC (PU630_09125).
(3) 3-Hydroxy-3-methyl-2-oxobutanoic acid <=> (R)-2,3-Dihydroxy-3-methylbutanoate. (R)-2,3-Dihydroxy-3-methylbutanoate + NADP+ <=> 3-Hydroxy-3-methyl-2-oxobutanoic acid + NADPH + H+ (R04440, EC 1.1.1.86). Catalysed by ketol-acid reductoisomerase: ilvC.
Alternative to steps 2-3: (S)-2-Acetolactate => (R)-2,3-Dihydroxy-3-methylbutanoate. (R)-2,3-Dihydroxy-3-methylbutanoate + NADP+ <=> (S)-2-Acetolactate + NADPH + H+ (R04439, EC 1.1.1.86). Catalysed by ketol-acid reductoisomerase: ilvC.
(4) (R)-2,3-Dihydroxy-3-methylbutanoate <=> 3-Methyl-2-oxobutanoic acid. (R)-2,3-Dihydroxy-3-methylbutanoate <=> 3-Methyl-2-oxobutanoic acid + H2O (R04441, EC 4.2.1.9). Catalysed by dihydroxy-acid dehydratase: ilvD (PU630_09140), ilvD (PU630_15890).
(5) 3-Methyl-2-oxobutanoic acid <=> L-Valine. Reaction R01214.
(6) New starting compound: 2-Oxobutanoate <=> (S)-2-Aceto-2-hydroxybutanoate. Pyruvate + 2-Oxobutanoate <=> (S)-2-Aceto-2-hydroxybutanoate + CO2 (R08648, EC 2.2.1.6). Catalysed by acetolactate synthase I/III small subunit: ilvN.
(7) (S)-2-Aceto-2-hydroxybutanoate <=> (R)-3-Hydroxy-3-methyl-2-oxopentanoate (R05069, EC 1.1.1.86). Catalysed by ketol-acid reductoisomerase: ilvC.
(8) (R)-3-Hydroxy-3-methyl-2-oxopentanoate <=> (R)-2,3-Dihydroxy-3-methylpentanoate. (R)-2,3-Dihydroxy-3-methylpentanoate + NADP+ <=> (R)-3-Hydroxy-3-methyl-2-oxopentanoate + NADPH + H+ (R05068, EC 1.1.1.86). Catalysed by ketol-acid reductoisomerase: ilvC.
(9) (R)-2,3-Dihydroxy-3-methylpentanoate <=> (S)-3-Methyl-2-oxopentanoic acid. (R)-2,3-Dihydroxy-3-methylpentanoate <=> (S)-3-Methyl-2-oxopentanoic acid + H2O (R05070, EC 4.2.1.9). Catalysed by dihydroxy-acid dehydratase: ilvD.
(10) (S)-3-Methyl-2-oxopentanoic acid <=> L-Isoleucine. Reaction R02199.

## Histidine biosynthesis, PRPP => histidine (module M00026, complete in this genome)
(1) 5-Phospho-alpha-D-ribose 1-diphosphate <=> 1-(5-Phospho-D-ribosyl)-ATP. 1-(5-Phospho-D-ribosyl)-ATP + Diphosphate <=> ATP + 5-Phospho-alpha-D-ribose 1-diphosphate (R01071, EC 2.4.2.17). Catalysed by ATP phosphoribosyltransferase: hisG (PU630_08320).
(2) 1-(5-Phospho-D-ribosyl)-ATP <=> Phosphoribosyl-AMP. Reaction R04035.
(3) Phosphoribosyl-AMP <=> 5-(5-Phospho-D-ribosylaminoformimino)-1-(5-phosphoribosyl)-imidazole-4-carboxamide. Phosphoribosyl-AMP + H2O <=> 5-(5-Phospho-D-ribosylaminoformimino)-1-(5-phosphoribosyl)-imidazole-4-carboxamide (R04037, EC 3.5.4.19). Catalysed by phosphoribosyl-AMP cyclohydrolase: hisI (PU630_08330).
(4) 5-(5-Phospho-D-ribosylaminoformimino)-1-(5-phosphoribosyl)-imidazole-4-carboxamide <=> N-(5'-Phospho-D-1'-ribulosylformimino)-5-amino-1-(5''-phospho-D-ribosyl)-4-imidazolecarboxamide (R04640, EC 5.3.1.16). Catalysed by phosphoribosyl isomerase A: priA (PU630_10590).
(5) N-(5'-Phospho-D-1'-ribulosylformimino)-5-amino-1-(5''-phospho-D-ribosyl)-4-imidazolecarboxamide <=> D-erythro-1-(Imidazol-4-yl)glycerol 3-phosphate. N-(5'-Phospho-D-1'-ribulosylformimino)-5-amino-1-(5''-phospho-D-ribosyl)-4-imidazolecarboxamide + L-Glutamine <=> D-erythro-1-(Imidazol-4-yl)glycerol 3-phosphate + 1-(5'-Phosphoribosyl)-5-amino-4-imidazolecarboxamide + L-Glutamate (R04558, EC 4.3.2.10). Catalysed by imidazole glycerol-phosphate synthase subunit HisF: hisF (PU630_08325); imidazole glycerol-phosphate synthase subunit HisH: hisH (PU630_10595).
(6) D-erythro-1-(Imidazol-4-yl)glycerol 3-phosphate <=> 3-(Imidazol-4-yl)-2-oxopropyl phosphate. D-erythro-1-(Imidazol-4-yl)glycerol 3-phosphate <=> 3-(Imidazol-4-yl)-2-oxopropyl phosphate + H2O (R03457, EC 4.2.1.19). Catalysed by imidazoleglycerol-phosphate dehydratase: hisB (PU630_10600).
(7) 3-(Imidazol-4-yl)-2-oxopropyl phosphate <=> L-Histidinol phosphate. Reaction R03243.
(8) L-Histidinol phosphate <=> L-Histidinol. Reaction R03013.
(9) L-Histidinol <=> L-Histidinal. L-Histidinol + NAD+ <=> L-Histidinal + NADH + H+ (R03012, EC 1.1.1.23). Catalysed by histidinol dehydrogenase: hisD (PU630_06375).
(10) L-Histidinal <=> L-Histidine. L-Histidinal + H2O + NAD+ <=> L-Histidine + NADH + H+ (R01163, EC 1.1.1.23). Catalysed by histidinol dehydrogenase: hisD.

## Ornithine-ammonia cycle (module M00978, complete in this genome)
(1) Ammonia <=> L-Glutamine. ATP + L-Glutamate + Ammonia <=> ADP + Orthophosphate + L-Glutamine (R00253, EC 6.3.1.2). Catalysed by glutamine synthetase: glnA (PU630_07715), glnA (PU630_07790).
(2) L-Glutamine <=> Carbamoyl phosphate. 2 ATP + L-Glutamine + HCO3- + H2O <=> 2 ADP + Orthophosphate + L-Glutamate + Carbamoyl phosphate (R00575, EC 6.3.5.5). Catalysed by carbamoyl-phosphate synthase large subunit: carB (PU630_08270); carbamoyl-phosphate synthase small subunit: carA (PU630_08265).
(3) Carbamoyl phosphate <=> L-Citrulline. Carbamoyl phosphate + L-Ornithine <=> Orthophosphate + L-Citrulline (R01398, EC 2.1.3.3). Catalysed by ornithine carbamoyltransferase: argF (PU630_10500).
(4) L-Citrulline <=> N-(L-Arginino)succinate. ATP + L-Citrulline + L-Aspartate <=> AMP + Diphosphate + N-(L-Arginino)succinate (R01954, EC 6.3.4.5). Catalysed by argininosuccinate synthase: argG (PU630_00175).
(5) N-(L-Arginino)succinate <=> L-Arginine. N-(L-Arginino)succinate <=> Fumarate + L-Arginine (R01086, EC 4.3.2.1). Catalysed by argininosuccinate lyase: argH (PU630_10495).
(6) L-Arginine <=> CO2 + Ammonia. L-Arginine + 2 H2O <=> L-Ornithine + CO2 + 2 Ammonia (R13308, EC 3.5.3.27). Catalysed by arginine dihydrolase: PU630_13550.

## Glyoxylate cycle (module M00012, complete in this genome)
(1) Acetyl-CoA + Oxaloacetate <=> Citrate. Citrate + CoA <=> Acetyl-CoA + H2O + Oxaloacetate (R00351, EC 2.3.3.1, 2.3.3.5). Catalysed by citrate synthase: PU630_09630; 2-methylcitrate synthase: PU630_13740.
(2) Citrate <=> cis-Aconitate. Citrate <=> cis-Aconitate + H2O (R01325, EC 4.2.1.3). Catalysed by aconitate hydratase A / 2-methylisocitrate dehydratase: acnA (PU630_12275).
(3) cis-Aconitate <=> Isocitrate. Isocitrate <=> cis-Aconitate + H2O (R01900, EC 4.2.1.3). Catalysed by aconitate hydratase A / 2-methylisocitrate dehydratase: acnA.
(4) Isocitrate <=> Glyoxylate. Isocitrate <=> Succinate + Glyoxylate (R00479, EC 4.1.3.1). Catalysed by isocitrate/methylisocitrate lyase: aceA (PU630_03785).
(5) Acetyl-CoA + Glyoxylate <=> (S)-Malate. (S)-Malate + CoA <=> Acetyl-CoA + H2O + Glyoxylate (R00472, EC 2.3.3.9). Catalysed by malate synthase: aceB (PU630_03780).
(6) (S)-Malate <=> Oxaloacetate. Reaction R00342.

## C5 isoprenoid biosynthesis, mevalonate pathway (module M00095, complete in this genome)
(1) Acetyl-CoA <=> Acetoacetyl-CoA. Reaction R00238.
(2) Acetoacetyl-CoA + Acetyl-CoA <=> (S)-3-Hydroxy-3-methylglutaryl-CoA. Reaction R01978.
(3) (S)-3-Hydroxy-3-methylglutaryl-CoA <=> (R)-Mevalonate. Reaction R02082.
(4) (R)-Mevalonate <=> (R)-5-Phosphomevalonate. ATP + (R)-Mevalonate <=> ADP + (R)-5-Phosphomevalonate (R02245, EC 2.7.1.36). Catalysed by mevalonate kinase: mvk (PU630_03715).
(5) (R)-5-Phosphomevalonate <=> (R)-5-Diphosphomevalonate. ATP + (R)-5-Phosphomevalonate <=> ADP + (R)-5-Diphosphomevalonate (R03245, EC 2.7.4.2). Catalysed by phosphomevalonate kinase: PU630_03725.
(6) (R)-5-Diphosphomevalonate <=> Isopentenyl diphosphate. ATP + (R)-5-Diphosphomevalonate <=> ADP + Orthophosphate + Isopentenyl diphosphate + CO2 (R01121, EC 4.1.1.33). Catalysed by diphosphomevalonate decarboxylase: mvaD (PU630_03720).
(7) Isopentenyl diphosphate <=> Dimethylallyl diphosphate (R01123, EC 5.3.3.2). Catalysed by isopentenyl-diphosphate Delta-isomerase: fni (PU630_03730).

## Leucine biosynthesis, 2-oxoisovalerate => 2-oxoisocaproate (module M00432, complete in this genome)
(1) 3-Methyl-2-oxobutanoic acid + Acetyl-CoA <=> alpha-Isopropylmalate. alpha-Isopropylmalate + CoA <=> Acetyl-CoA + 3-Methyl-2-oxobutanoic acid + H2O (R01213, EC 2.3.3.13). Catalysed by 2-isopropylmalate synthase: leuA (PU630_07460).
(2) alpha-Isopropylmalate <=> (2R,3S)-3-Isopropylmalate. alpha-Isopropylmalate <=> 2-Isopropylmaleate + H2O (R03968, EC 4.2.1.33). Catalysed by 3-isopropylmalate/(R)-2-methylmalate dehydratase large subunit: leuC (PU630_08950); 3-isopropylmalate/(R)-2-methylmalate dehydratase small subunit: leuD (PU630_08945). Then: (2R,3S)-3-Isopropylmalate <=> 2-Isopropylmaleate + H2O (R04001, EC 4.2.1.33). Catalysed by 3-isopropylmalate/(R)-2-methylmalate dehydratase large subunit: leuC; 3-isopropylmalate/(R)-2-methylmalate dehydratase small subunit: leuD.
(3) (2R,3S)-3-Isopropylmalate => 4-Methyl-2-oxopentanoate. Reaction R04426 then R01652.

## dTDP-L-Rha biosynthesis, Glc-1P => dTDP-L-Rha (module M00793, complete in this genome)
(1) D-Glucose 1-phosphate <=> dTDP-glucose. dTTP + D-Glucose 1-phosphate <=> Diphosphate + dTDP-glucose (R02328, EC 2.7.7.24). Catalysed by glucose-1-phosphate thymidylyltransferase: rfbA (PU630_11700).
(2) dTDP-glucose <=> dTDP-4-oxo-6-deoxy-D-glucose. dTDP-glucose <=> dTDP-4-oxo-6-deoxy-D-glucose + H2O (R06513, EC 4.2.1.46). Catalysed by dTDP-glucose 4,6-dehydratase: rfbB (PU630_11705).
(3) dTDP-4-oxo-6-deoxy-D-glucose <=> dTDP-4-dehydro-beta-L-rhamnose. Reaction R06514.
(4) dTDP-4-dehydro-beta-L-rhamnose <=> dTDP-L-rhamnose. Reaction R02777.

## Shikimate pathway, phosphoenolpyruvate + erythrose-4P => chorismate (module M00022, partly present)
(1) Phosphoenolpyruvate + D-Erythrose 4-phosphate <=> 2-Dehydro-3-deoxy-D-arabino-heptonate 7-phosphate. Phosphoenolpyruvate + D-Erythrose 4-phosphate + H2O <=> 2-Dehydro-3-deoxy-D-arabino-heptonate 7-phosphate + Orthophosphate (R01826, EC 2.5.1.54). Catalysed by 3-deoxy-7-phosphoheptulonate synthase: PU630_06230.
(2) 2-Dehydro-3-deoxy-D-arabino-heptonate 7-phosphate <=> 3-Dehydroquinate. 2-Dehydro-3-deoxy-D-arabino-heptonate 7-phosphate <=> 3-Dehydroquinate + Orthophosphate (R03083, EC 4.2.3.4). Catalysed by 3-dehydroquinate synthase: aroB (PU630_08190).
(3) 3-Dehydroquinate <=> 3-Dehydroshikimate. 3-Dehydroquinate <=> 3-Dehydroshikimate + H2O (R03084, EC 4.2.1.10). Catalysed by 3-dehydroquinate dehydratase II: aroQ (PU630_08200).
(4) 3-Dehydroshikimate <=> Shikimate. Reaction R02413.
(5) Shikimate <=> Shikimate 3-phosphate. Reaction R02412.
(6) Shikimate 3-phosphate <=> 5-O-(1-Carboxyvinyl)-3-phosphoshikimate. Phosphoenolpyruvate + Shikimate 3-phosphate <=> Orthophosphate + 5-O-(1-Carboxyvinyl)-3-phosphoshikimate (R03460, EC 2.5.1.19). Catalysed by 3-phosphoshikimate 1-carboxyvinyltransferase: aroA (PU630_11370).
(7) 5-O-(1-Carboxyvinyl)-3-phosphoshikimate <=> Chorismate. 5-O-(1-Carboxyvinyl)-3-phosphoshikimate <=> Chorismate + Orthophosphate (R01714, EC 4.2.3.5). Catalysed by chorismate synthase: aroC (PU630_08180).

## Heme biosynthesis, plants and bacteria, glutamate => heme (module M00121, partly present)
(1) L-Glutamate <=> L-Glutamyl-tRNA(Glu). tRNA(Glu) + L-Glutamate + ATP <=> L-Glutamyl-tRNA(Glu) + Diphosphate + AMP (R05578, EC 6.1.1.17). Catalysed by glutamyl-tRNA synthetase: gltX (PU630_09015).
(2) L-Glutamyl-tRNA(Glu) <=> (S)-4-Amino-5-oxopentanoate. Reaction R04109.
(3) (S)-4-Amino-5-oxopentanoate <=> 5-Aminolevulinate. 5-Aminolevulinate <=> (S)-4-Amino-5-oxopentanoate (R02272, EC 5.4.3.8). Catalysed by glutamate-1-semialdehyde 2,1-aminomutase: hemL (PU630_15140).
(4) 5-Aminolevulinate <=> Porphobilinogen. 2 5-Aminolevulinate <=> Porphobilinogen + 2 H2O (R00036, EC 4.2.1.24). Catalysed by porphobilinogen synthase: hemB (PU630_15135).
(5) Porphobilinogen <=> Hydroxymethylbilane. 4 Porphobilinogen + H2O <=> Hydroxymethylbilane + 4 Ammonia (R00084, EC 2.5.1.61). Catalysed by hydroxymethylbilane synthase: hemC (PU630_15130).
(6) Hydroxymethylbilane <=> Uroporphyrinogen III. Reaction R03165.
(7) Uroporphyrinogen III <=> Coproporphyrinogen III. Uroporphyrinogen III <=> Coproporphyrinogen III + 4 CO2 (R03197, EC 4.1.1.37). Catalysed by uroporphyrinogen decarboxylase: hemE (PU630_15110).
(8) Coproporphyrinogen III <=> Protoporphyrinogen IX. Reaction R03220 or R06895.
(9) Protoporphyrinogen IX => Protoporphyrin. Reaction R03222 or R09489 or R12605.
(10) Protoporphyrin <=> Heme. Reaction R00310.

## C5 isoprenoid biosynthesis, non-mevalonate pathway (module M00096, partly present)
(1) D-Glyceraldehyde 3-phosphate + Pyruvate <=> 1-Deoxy-D-xylulose 5-phosphate. Pyruvate + D-Glyceraldehyde 3-phosphate <=> 1-Deoxy-D-xylulose 5-phosphate + CO2 (R05636, EC 2.2.1.7). Catalysed by 1-deoxy-D-xylulose-5-phosphate synthase: dxs (PU630_07915).
(2) 1-Deoxy-D-xylulose 5-phosphate <=> 2-C-Methyl-D-erythritol 4-phosphate. 2-C-Methyl-D-erythritol 4-phosphate + NADP+ <=> 1-Deoxy-D-xylulose 5-phosphate + NADPH + H+ (R05688, EC 1.1.1.267). Catalysed by 1-deoxy-D-xylulose-5-phosphate reductoisomerase: dxr (PU630_05040).
(3) 2-C-Methyl-D-erythritol 4-phosphate <=> 4-(Cytidine 5'-diphospho)-2-C-methyl-D-erythritol. Reaction R05633.
(4) 4-(Cytidine 5'-diphospho)-2-C-methyl-D-erythritol <=> 2-Phospho-4-(cytidine 5'-diphospho)-2-C-methyl-D-erythritol. Reaction R05634.
(5) 2-Phospho-4-(cytidine 5'-diphospho)-2-C-methyl-D-erythritol <=> 2-C-Methyl-D-erythritol 2,4-cyclodiphosphate. Reaction R05637.
(6) 2-C-Methyl-D-erythritol 2,4-cyclodiphosphate <=> 1-Hydroxy-2-methyl-2-butenyl 4-diphosphate. 2-C-Methyl-D-erythritol 2,4-cyclodiphosphate + 2 Reduced ferredoxin <=> 1-Hydroxy-2-methyl-2-butenyl 4-diphosphate + H2O + 2 Oxidized ferredoxin (R08689, EC 1.17.7.1). Catalysed by (E)-4-hydroxy-3-methylbut-2-enyl-diphosphate synthase: ispG (PU630_05075). Alternatively: 1-Hydroxy-2-methyl-2-butenyl 4-diphosphate + H2O + Oxidized flavodoxin <=> 2-C-Methyl-D-erythritol 2,4-cyclodiphosphate + Reduced flavodoxin (R10859, EC 1.17.7.3). Catalysed by (E)-4-hydroxy-3-methylbut-2-enyl-diphosphate synthase: ispG.
(7) 1-Hydroxy-2-methyl-2-butenyl 4-diphosphate <=> Isopentenyl diphosphate. Reaction R05884.
(8) Isopentenyl diphosphate <=> Dimethylallyl diphosphate. Reaction R01123 (fni), as in step 7 of module M00095.

## Threonine biosynthesis, aspartate => homoserine => threonine (module M00018, partly present)
(1) L-Aspartate <=> 4-Phospho-L-aspartate. Reaction R00480.
(2) 4-Phospho-L-aspartate <=> L-Aspartate 4-semialdehyde. Reaction R02291.
(3) L-Aspartate 4-semialdehyde <=> L-Homoserine. L-Homoserine + NAD+ <=> L-Aspartate 4-semialdehyde + NADH + H+ (R01773, EC 1.1.1.3). Catalysed by homoserine dehydrogenase: PU630_11150. Alternatively: L-Homoserine + NADP+ <=> L-Aspartate 4-semialdehyde + NADPH + H+ (R01775, EC 1.1.1.3). Catalysed by homoserine dehydrogenase: PU630_11150.
(4) L-Homoserine <=> O-Phospho-L-homoserine. ATP + L-Homoserine <=> ADP + O-Phospho-L-homoserine (R01771, EC 2.7.1.39). Catalysed by homoserine kinase: thrB (PU630_11140).
(5) O-Phospho-L-homoserine <=> L-Threonine. O-Phospho-L-homoserine + H2O <=> L-Threonine + Orthophosphate (R01466, EC 4.2.3.1). Catalysed by threonine synthase: thrC (PU630_11145).

## Pantothenate biosynthesis, valine/L-aspartate => pantothenate (module M00119, partly present)
(1) L-Valine <=> 3-Methyl-2-oxobutanoic acid. Reaction R01214.
(2) 3-Methyl-2-oxobutanoic acid <=> 2-Dehydropantoate. 5,10-Methylenetetrahydrofolate + 3-Methyl-2-oxobutanoic acid + H2O <=> Tetrahydrofolate + 2-Dehydropantoate (R01226, EC 2.1.2.11). Catalysed by 3-methyl-2-oxobutanoate hydroxymethyltransferase: panB (PU630_01465).
(3) 2-Dehydropantoate <=> (R)-Pantoate. Reaction R02472.
(4) New starting compound: L-Aspartate <=> beta-Alanine. L-Aspartate <=> beta-Alanine + CO2 (R00489, EC 4.1.1.11). Catalysed by aspartate 1-decarboxylase: PU630_01470.
(5) (R)-Pantoate + beta-Alanine <=> Pantothenate. ATP + (R)-Pantoate + beta-Alanine <=> AMP + Diphosphate + Pantothenate (R02473, EC 6.3.2.1). Catalysed by pantoate--beta-alanine ligase: panC (PU630_01475).

## Trehalose biosynthesis, D-glucose-1P => trehalose (module M00565, partly present)
(1) D-Glucose 1-phosphate <=> ADP-glucose. ATP + D-Glucose 1-phosphate <=> Diphosphate + ADP-glucose (R00948, EC 2.7.7.27). Catalysed by glucose-1-phosphate adenylyltransferase: glgC (PU630_06745).
(2) ADP-glucose <=> Amylose. Reaction R02421.
(3) Amylose <=> Starch (R02110, EC 2.4.1.18). Catalysed by 1,4-alpha-glucan branching enzyme: glgB (PU630_08640).
(4) Starch <=> Maltodextrin. Starch + n H2O <=> (n+1) Maltodextrin (R11261, EC 3.2.1.68). Catalysed by isoamylase: glgX (PU630_01820).
(5) Maltodextrin <=> 1-alpha-D-[(1->4)-alpha-D-Glucosyl](n-1)-alpha-D-glucopyranoside. Reaction R01824.
(6) 1-alpha-D-[(1->4)-alpha-D-Glucosyl](n-1)-alpha-D-glucopyranoside <=> alpha,alpha-Trehalose. Reaction R11256.

## Further reactions
Chorismate <=> 2-Amino-2-deoxyisochorismate. 2-Amino-2-deoxyisochorismate + L-Glutamate <=> Chorismate + L-Glutamine (R08956, EC 2.6.1.86). Catalysed by 2-amino-4-deoxychorismate synthase: PU630_05070.
Isochorismate <=> 2-Succinyl-5-enolpyruvyl-6-hydroxy-3-cyclohexene-1-carboxylate. Isochorismate + 2-Oxoglutarate <=> 2-Succinyl-5-enolpyruvyl-6-hydroxy-3-cyclohexene-1-carboxylate + CO2 (R08165, EC 2.2.1.9). Catalysed by 2-succinyl-5-enolpyruvyl-6-hydroxy-3-cyclohexene-1-carboxylate synthase: menD (PU630_03545).
Hydrogen peroxide <=> Oxygen. 2 Hydrogen peroxide <=> Oxygen + 2 H2O (R00009, EC 1.11.1.6). Catalysed by catalase: PU630_06535.
Glycine <=> Ammonia. Glycine + Tetrahydrofolate + NAD+ <=> 5,10-Methylenetetrahydrofolate + Ammonia + CO2 + NADH + H+ (R01221, EC 1.4.1.27). Catalysed by glycine cleavage system P protein (glycine dehydrogenase): gcvP (PU630_09725); glycine cleavage system P protein (glycine dehydrogenase) subunit 1: gcvPA (PU630_12935); dihydrolipoyl dehydrogenase: lpdA (PU630_06170), lpdA (PU630_07815); glycine cleavage system H protein: gcvH (PU630_09730).
GTP <=> 2,5-Diamino-6-(5-phospho-D-ribosylamino)pyrimidin-4(3H)-one. GTP + 4 H2O <=> Formate + 2,5-Diamino-6-(5-phospho-D-ribosylamino)pyrimidin-4(3H)-one + 2 Orthophosphate (R00425, EC 3.5.4.25). Catalysed by 3,4-dihydroxy 2-butanone 4-phosphate synthase / GTP cyclohydrolase II: ribA (PU630_12060).
2,5-Diamino-6-(5-phospho-D-ribosylamino)pyrimidin-4(3H)-one <=> 5-Amino-6-(5'-phosphoribosylamino)uracil. 2,5-Diamino-6-(5-phospho-D-ribosylamino)pyrimidin-4(3H)-one + H2O <=> 5-Amino-6-(5'-phosphoribosylamino)uracil + Ammonia (R03459, EC 3.5.4.26). Catalysed by diaminohydroxyphosphoribosylaminopyrimidine deaminase / 5-amino-6-(5-phosphoribosylamino)uracil reductase: ribD (PU630_12050).
5-Amino-6-(5'-phosphoribosylamino)uracil <=> 5-Amino-6-(5'-phospho-D-ribitylamino)uracil. 5-Amino-6-(5'-phospho-D-ribitylamino)uracil + NADP+ <=> 5-Amino-6-(5'-phosphoribosylamino)uracil + NADPH + H+ (R03458, EC 1.1.1.193). Catalysed by diaminohydroxyphosphoribosylaminopyrimidine deaminase / 5-amino-6-(5-phosphoribosylamino)uracil reductase: ribD.
D-Ribulose 5-phosphate <=> L-3,4-Dihydroxybutan-2-one 4-phosphate. D-Ribulose 5-phosphate <=> L-3,4-Dihydroxybutan-2-one 4-phosphate + Formate (R07281, EC 4.1.99.12). Catalysed by 3,4-dihydroxy 2-butanone 4-phosphate synthase / GTP cyclohydrolase II: ribA.
5-Amino-6-(1-D-ribitylamino)uracil + L-3,4-Dihydroxybutan-2-one 4-phosphate <=> 6,7-Dimethyl-8-(D-ribityl)lumazine. 5-Amino-6-(1-D-ribitylamino)uracil + L-3,4-Dihydroxybutan-2-one 4-phosphate <=> 6,7-Dimethyl-8-(D-ribityl)lumazine + 2 H2O + Orthophosphate (R04457, EC 2.5.1.78). Catalysed by 6,7-dimethyl-8-ribityllumazine synthase: ribH (PU630_12065).
D-Fructose 6-phosphate <=> D-Mannose 6-phosphate. D-Mannose 6-phosphate <=> D-Fructose 6-phosphate (R00772, EC 5.3.1.8). Catalysed by mannose-6-phosphate isomerase: manA (PU630_01635).
